One subsystem of AGORA2 Bacteroides uniformis CL03T12C37, a genome-scale metabolic model of Bacteroides uniformis CL03T12C37, version 2.01: 7 reactions and 59 genes.

1. N-Acetyl-D-galactosaminyl-(N-acetylneuraminyl)-D-galactosyl-D-glucosylceramide Hydrolase
   N-Acetyl-D-galactosaminyl-1,4-beta-N-acetylneuraminyl-2,3-alpha-D- galactosyl-1,4-beta-D-glucosylceramide + H2O <=> N-acetylneuraminate + GA2  (cytosol)
   Genes: WP_051009011.1 or HMPREF1073_RS19390 or WP_034522735.1 or HMPREF1073_RS16110 or HMPREF1073_RS16395 or HMPREF1073_RS16930 or HMPREF1073_RS16950 or WP_005833378.1 or WP_034523124.1 or HMPREF1073_RS00415 or HMPREF1073_RS13620 or bglX [WP_005831660.1] or HMPREF1073_RS03440 or HMPREF1073_RS17210 or HMPREF1073_RS03445 or HMPREF1073_RS16955 or WP_051009008.1 or HMPREF1073_RS02185 or HMPREF1073_RS01815 or QWU49_RS17520 [WP_005832495.1] or HMPREF1073_RS15075

2. (N-Acetylneuraminyl)-D-galactosyl-D-glucosylceramide hydrolase
   beta-D-Galactosyl-1,4-beta-D-glucosylceramide + N-acetylneuraminate <=> alpha-N-acetylneuraminosyl-(2->3)-beta-D-galactosyl-(1->4)-beta-D-glucosylceramide(1-) + H2O  (cytosol)
   Genes: HMPREF1073_RS13620 or bglX [WP_005831660.1] or HMPREF1073_RS17210 or HMPREF1073_RS03440 or HMPREF1073_RS03445 or HMPREF1073_RS02185 or WP_051009008.1 or HMPREF1073_RS16955 or QWU49_RS17520 [WP_005832495.1] or HMPREF1073_RS15075 or HMPREF1073_RS01815 or WP_034522735.1 or HMPREF1073_RS16110 or HMPREF1073_RS19390 or WP_051009011.1 or HMPREF1073_RS16395 or HMPREF1073_RS16930 or HMPREF1073_RS16950 or WP_034523124.1 or HMPREF1073_RS00415 or WP_005833378.1

3. beta-D-Galactosyl-1,4-beta-D-glucosylceramide galactohydrolase
   beta-D-Galactosyl-1,4-beta-D-glucosylceramide + H2O <=> D-Galactose + D-glucosyl-N-acylsphingosine  (cytosol)
   Genes: HMPREF1073_RS18280 or HMPREF1073_RS16045 or HMPREF1073_RS11985 or HMPREF1073_RS12950 or HMPREF1073_RS00840 or WP_034522819.1 or HMPREF1073_RS16525 or HMPREF1073_RS00895 or HMPREF1073_RS01925 or WP_005834634.1 or HMPREF1073_RS14090 or HMPREF1073_RS16220 or HMPREF1073_RS13740 or WP_005835745.1 or HMPREF1073_RS16460 or HMPREF1073_RS16430 or HMPREF1073_RS14105 or HMPREF1073_RS00420 or HMPREF1073_RS16420 or HMPREF1073_RS13700 or WP_005833249.1 or WP_005834528.1 or HMPREF1073_RS13750 or WP_005833915.1 or HMPREF1073_RS17205 or HMPREF1073_RS15070 or WP_005834802.1 or HMPREF1073_RS00430 or HMPREF1073_RS14465 or HMPREF1073_RS08175 or WP_005833941.1 or HMPREF1073_RS13745 or WP_005833261.1 or HMPREF1073_RS00425 or HMPREF1073_RS18605

4. beta-D-Galactosyl-1,4-beta-D-glucosylceramide galactohydrolase
   beta-D-Galactosyl-1,4-beta-D-glucosylceramide + H2O <=> beta D-Galactose + D-glucosyl-N-acylsphingosine  (cytosol)
   Genes: HMPREF1073_RS00425 or HMPREF1073_RS18605 or WP_005833261.1 or WP_005833941.1 or HMPREF1073_RS13745 or WP_005834802.1 or HMPREF1073_RS14465 or HMPREF1073_RS00430 or HMPREF1073_RS08175 or WP_005833915.1 or HMPREF1073_RS17205 or HMPREF1073_RS13750 or HMPREF1073_RS15070 or WP_005833249.1 or WP_005834528.1 or HMPREF1073_RS00420 or HMPREF1073_RS16420 or HMPREF1073_RS13700 or HMPREF1073_RS14105 or WP_005835745.1 or HMPREF1073_RS16430 or HMPREF1073_RS16460 or HMPREF1073_RS13740 or HMPREF1073_RS16220 or HMPREF1073_RS01925 or WP_005834634.1 or HMPREF1073_RS14090 or HMPREF1073_RS00895 or HMPREF1073_RS12950 or HMPREF1073_RS00840 or WP_034522819.1 or HMPREF1073_RS16525 or HMPREF1073_RS18280 or HMPREF1073_RS16045 or HMPREF1073_RS11985

5. Sphingomyelin Phosphodiesterase, EC 3.1.4.12
   H2O + sphingomyelin betaine => choline phosphate(1-) + N-acylsphingosine + H+  (cytosol)
   Genes: WP_005836097.1 or HMPREF1073_RS10515

6. CMP-2-aminoethylphosphonate: N-Acylsphingosine 2-aminoethylphosphonate transferase
   CMP-2-aminoethylphosphonate + N-acylsphingosine <=> CMP + Ceramide ciliatine + 2 H+  (cytosol)
   Genes: WP_005833782.1

7. Sialidase, Cytosol (Neu2)
   N-acetylneuraminosyl-D-galactosyl-N-acetyl-D-galactosaminyl-(N-acetylneuraminosyl)-D-galactosyl-D-glucosylceramide dianion + H2O => N-acetylneuraminate + ganglioside GM1  (cytosol)
   Genes: HMPREF1073_RS16930 or HMPREF1073_RS16950 or WP_034523124.1 or HMPREF1073_RS00415 or WP_005833378.1 or WP_034522735.1 or HMPREF1073_RS16110 or HMPREF1073_RS19390 or WP_051009011.1 or HMPREF1073_RS16395 or HMPREF1073_RS03445 or WP_051009008.1 or HMPREF1073_RS16955 or HMPREF1073_RS02185 or HMPREF1073_RS15075 or QWU49_RS17520 [WP_005832495.1] or HMPREF1073_RS01815 or HMPREF1073_RS13620 or bglX [WP_005831660.1] or HMPREF1073_RS03440 or HMPREF1073_RS17210

Genes: WP_051009011.1, HMPREF1073_RS19390, WP_034522735.1, HMPREF1073_RS16110, HMPREF1073_RS16395, HMPREF1073_RS16930, HMPREF1073_RS16950, WP_005833378.1, WP_034523124.1, HMPREF1073_RS00415, HMPREF1073_RS13620, bglX, HMPREF1073_RS03440, HMPREF1073_RS17210, HMPREF1073_RS03445, HMPREF1073_RS16955, WP_051009008.1, HMPREF1073_RS02185, HMPREF1073_RS01815, QWU49_RS17520, HMPREF1073_RS15075, WP_005833782.1, HMPREF1073_RS18280, HMPREF1073_RS16045, HMPREF1073_RS11985, HMPREF1073_RS12950, HMPREF1073_RS00840, WP_034522819.1, HMPREF1073_RS16525, HMPREF1073_RS00895, HMPREF1073_RS01925, WP_005834634.1, HMPREF1073_RS14090, HMPREF1073_RS16220, HMPREF1073_RS13740, WP_005835745.1, HMPREF1073_RS16460, HMPREF1073_RS16430, HMPREF1073_RS14105, HMPREF1073_RS00420, HMPREF1073_RS16420, HMPREF1073_RS13700, WP_005833249.1, WP_005834528.1, HMPREF1073_RS13750, WP_005833915.1, HMPREF1073_RS17205, HMPREF1073_RS15070, WP_005834802.1, HMPREF1073_RS00430, HMPREF1073_RS14465, HMPREF1073_RS08175, WP_005833941.1, HMPREF1073_RS13745, WP_005833261.1, HMPREF1073_RS00425, HMPREF1073_RS18605, WP_005836097.1, HMPREF1073_RS10515

Subsystem: Sphingolipid metabolism